One subsystem of The Consensus Genome-Scale Metabolic Model of Yeast (hongzhonglu/digital_cell_course), a genome-scale metabolic model of Saccharomyces cerevisiae S288C: 10 reactions and 9 genes.

- chorismate + L-glutamine → 4-amino-4-deoxychorismate + L-glutamate in the cytoplasm. 4-amino-4-deoxychorismate synthase (EC 2.6.1.85), encoded by ABZ1 [YNR033W].
- 4-amino-4-deoxychorismate → 4-aminobenzoate + H+ + pyruvate in the cytoplasm. 4-aminobenzoate synthase (EC 4.1.3.38), encoded by ABZ2 [YMR289W].
- 7,8-dihydropteroate + ATP + L-glutamate → ADP + dihydrofolic acid + H+ + phosphate in the cytoplasm. dihydrofolate synthase (EC 6.3.2.12), encoded by FOL3 [YMR113W]. PMID 11731153. MetaNetX ID curated (PR #220)
- dihydrofolic acid + H+ + NADPH → NADP(+) + THF in the cytoplasm. dihydrofolate reductase (EC 1.5.1.3), encoded by DFR1 [YOR236W].
- ATP + L-glutamate + THF ⇌ 5,6,7,8-tetrahydrofolyl-L-glutamic acid + ADP + H+ + phosphate in the cytoplasm. tetrahydrofolate:L-glutamate gamma-ligase (ADP-forming) (EC 6.3.2.17), encoded by RMA1 [YKL132C] or MET7 [YOR241W]. PMID 10799479, 21190580. MetaNetX ID curated (PR #220)
- 7,8-dihydroneopterin → 2-amino-6-(hydroxymethyl)-7,8-dihydropteridin-4-ol + glycolaldehyde in the mitochondrion. dihydroneopterin aldolase (EC 2.5.1.15, 2.7.6.3, 4.1.2.25), encoded by FOL1 [YNL256W].
- 2-amino-6-(hydroxymethyl)-7,8-dihydropteridin-4-ol + 4-aminobenzoate → 7,8-dihydropteroate + H2O in the mitochondrion. dihydropteroate synthase (EC 2.5.1.15, 2.7.6.3, 4.1.2.25), encoded by FOL1 [YNL256W]. MetaNetX ID curated (PR #220)
- GTP + H2O → 7,8-dihydroneopterin 3'-triphosphate + formate + H+ in the cytoplasm. GTP cyclohydrolase I (EC 3.5.4.16), encoded by FOL2 [YGR267C].
- 7,8-dihydroneopterin 3'-triphosphate + H2O → 7,8-dihydroneopterin 3'-phosphate + diphosphate + H+ in the cytoplasm. dihydroneopterin triphosphate pyrophosphatase, no gene assigned.
- 7,8-dihydroneopterin 3'-phosphate + H2O → 7,8-dihydroneopterin + phosphate in the cytoplasm. dihydroneopterin monophosphate dephosphorylase (EC 3.6.-.-), encoded by GET3 [YDL100C]. MetaNetX ID curated (PR #220)

Subsystem: Folate biosynthesis